One subsystem of 521393.3 (emmamglass/ProbioticsAndWomensHealth), a genome-scale metabolic model of Actinomyces timonensis DSM 23838: 6 reactions and 13 genes.
The model file names no subsystems; reactions are grouped by the subsystem or pathway that their identifiers have in BiGG, VMH, KEGG or MetaCyc, so a group may be only a fragment of its pathway.
Gene identifiers with a prefix, such as bgz:XH91_06245, appear to be sequence matches in KEGG and can belong to other species.

- Selenate + ATP <-> PPi + Adenylylselenate in the cytosol. ATP:selenate adenylyltransferase (EC 2.7.7.4), encoded by bgz:XH91_06245 or cdq:BOQ54_18705 or rpa:RPA0753 or pmob:HG718_01310 or ctyk:CTK_C12920.
- Selenite + 3 NADPH + 4 H+ <-> 3 H2O + 3 NADP + Selenide in the cytosol. Hydrogen selenide:NADP+ oxidoreductase (EC 1.8.1.-, 1.8.1.9), encoded by git:C6V83_10585 or mjl:Mjls_5689 or actc:CHIBA101_2410.
- Methylselenic acid + 2 NADPH + 3 H+ <-> Methaneselenol + 2 H2O + 2 NADP in the cytosol. methaneselenol:NADP+ oxidoreductase (EC 1.8.1.9), encoded by git:C6V83_10585 or mjl:Mjls_5689 or actc:CHIBA101_2410.
- O-Phosphorylhomoserine + Selenocysteine <-> Phosphate + Selenocystathionine in the cytosol. O-phosphorylhomoserine phosphate-lyase (adding selenocysteine) (EC 2.5.1.48), encoded by actc:CHIBA101_0102.
- Selenocystathionine + H2O <-> Selenohomocysteine + NH3 + Pyruvate in the cytosol. Selenocystathionine L-homocysteine-lyase (deaminating) (EC 4.4.1.8), encoded by actc:CHIBA101_1622 or tez:BKM78_06195.
- 5-Methyltetrahydropteroyltri-L-glutamate + Selenohomocysteine <-> Tetrahydropteroyltri-L-glutamate + Selenomethionine in the cytosol. 5-methyltetrahydropteroyltri-L-glutamate:L-selenohomocysteine Se-methyltransferase (EC 2.1.1.13, 2.1.1.14), encoded by ard:AXF14_09270 or actc:CHIBA101_0295.

Genes: bgz:XH91_06245, cdq:BOQ54_18705, rpa:RPA0753, pmob:HG718_01310, ctyk:CTK_C12920, git:C6V83_10585, mjl:Mjls_5689, actc:CHIBA101_2410, actc:CHIBA101_1622, tez:BKM78_06195, actc:CHIBA101_0102, ard:AXF14_09270, actc:CHIBA101_0295

Subsystem: Selenocompound metabolism